KBase model GCF_000253015.1: Inorganic Ion Transport and Metabolism
Organism: Bartonella clarridgeiae 73
4 reactions and 7 genes.
The model file names no subsystems; reactions are grouped by the subsystem or pathway that their identifiers have in BiGG, VMH, KEGG or MetaCyc, so a group may be only a fragment of its pathway.

1. phosphate-transporting ATPase, EC 3.6.3.27, 3.A.1.7.-, 7.3.2.1
   H2O [cytosol] + ATP [cytosol] + Phosphate [extracellular space] <=> ADP [cytosol] + 2 Phosphate [cytosol] + H+ [cytosol]
   Genes: BARCL_RS00830 and BARCL_RS00840 and BARCL_RS00835 and BARCL_RS00845

2. zinc transport via ABC system, EC 3.A.1.15.-, 7.2.2.s
   H2O [cytosol] + ATP [cytosol] + Zn2+ [extracellular space] => ADP [cytosol] + Phosphate [cytosol] + Zn2+ [cytosol] + H+ [cytosol]
   Genes: BARCL_RS05005 and BARCL_RS05000 and BARCL_RS05010

3. ATP phosphohydrolase (ferric-ion-transporting), EC 3.6.3.30, 7.2.2.e
   H2O [cytosol] + ATP [cytosol] + fe3 [extracellular space] => ADP [cytosol] + Phosphate [cytosol] + H+ [cytosol] + fe3 [cytosol]

4. Hydrogen sulfide oxidation
   Sulfate + H+ => 2 O2 + H2S  (cytosol)